# Cardiolipin Biosynthesis CL(11:0/12:0/19:0/i-22:0) (PW184867)

Organism: Homo sapiens
Category: Metabolic

## Description
Cardiolipin (CL) is an important component of the inner mitochondrial membrane where it constitutes about 20% of the total lipid composition. It is essential for the optimal function of numerous enzymes that are involved in mitochondrial energy metabolism (Wikipedia). Cardiolipin biosynthesis occurs mainly in the mitochondria, but there also exists an alternative synthesis route for CDP-diacylglycerol that takes place in the endoplasmic reticulum. This second route may supplement this pathway. All membrane-localized enzymes are coloured dark green in the image. First, dihydroxyacetone phosphate (or glycerone phosphate) from glycolysis is used by the cytosolic enzyme glycerol-3-phosphate dehydrogenase [NAD(+)] to synthesize sn-glycerol 3-phosphate. Second, the mitochondrial outer membrane enzyme glycerol-3-phosphate acyltransferase esterifies an acyl-group to the sn-1 position of sn-glycerol 3-phosphate to form 1-acyl-sn-glycerol 3-phosphate (lysophosphatidic acid or LPA). Third, the enzyme 1-acyl-sn-glycerol-3-phosphate acyltransferase converts LPA into phosphatidic acid (PA or 1,2-diacyl-sn-glycerol 3-phosphate) by esterifying an acyl-group to the sn-2 position of the glycerol backbone. PA is then transferred to the inner mitochondrial membrane to continue cardiolipin synthesis. Fourth, magnesium-dependent phosphatidate cytidylyltransferase catalyzes the conversion of PA into CDP-diacylglycerol. Fifth, CDP-diacylglycerol--glycerol-3-phosphate 3-phosphatidyltransferase synthesizes phosphatidylglycerophosphate (PGP). Sixth, phosphatidylglycerophosphatase and protein-tyrosine phosphatase dephosphorylates PGP to form phosphatidylglycerol (PG). Last, cardiolipin synthase catalyzes the synthesis of cardiolipin by transferring a phosphatidyl group from a second CDP-diacylglycerol to PG. It requires a divalent metal cation cofactor.

## References
PMID 16678169, PMID 21173190, PMID 22409430, PMID 18238778